Hyaluronan metabolism in an organism or community that the file does not name
Subsystem of Skeletal Muscle ['T3(81459)'] (ACabbia/tissueModels-distance), a genome-scale metabolic model of an organism or community that the file does not name. It holds 5 reactions and 7 genes.
The model file names no subsystems; reactions are grouped by the subsystem or pathway that their identifiers have in BiGG, VMH, KEGG or MetaCyc, so a group may be only a fragment of its pathway.

1. beta-glucuronidase, lysosomal (GLCAASE8ly)
   water + hyaluronic acid → D-glucuronate + 2 proton + hyaluronan degradation product 1  (lysosome)
   Genes: HGNC:4696 or HGNC:5322

2. beta-N-acetylhexosaminidase, lysosomal (NACHEX27ly)
   water + hyaluronan degradation product 1 → aldehydo-N-acetyl-D-glucosamine + 3-(4-deoxy-beta-D-gluc-4-enosyluronic acid)-N-acetyl-D-glucosamine  (lysosome)
   Genes: (HGNC:4878 and HGNC:4879) or HGNC:4878 or HGNC:4879

3. beta-glucuronidase, lysosomal (GLCAASE9ly)
   2 water + 3-(4-deoxy-beta-D-gluc-4-enosyluronic acid)-N-acetyl-D-glucosamine → aldehydo-N-acetyl-D-glucosamine + D-glucuronate  (lysosome)
   Genes: HGNC:4696

4. hyaluronan synthase (HAS1)
   UDP-N-acetyl-alpha-D-glucosamine(2-) [cytoplasm] + UDP-alpha-D-glucuronate(3-) [cytoplasm] → 2 proton [cytoplasm] + 3-(4-deoxy-beta-D-gluc-4-enosyluronic acid)-N-acetyl-D-glucosamine [extracellular space] + 2 UDP(3-) [cytoplasm]
   Genes: HGNC:4818 or HGNC:4819 or HGNC:4820

5. hyaluronan synthase (HAS2)
   2 proton [extracellular space] + 3-(4-deoxy-beta-D-gluc-4-enosyluronic acid)-N-acetyl-D-glucosamine [extracellular space] + UDP-N-acetyl-alpha-D-glucosamine(2-) [cytoplasm] + UDP-alpha-D-glucuronate(3-) [cytoplasm] → 2 proton [cytoplasm] + hyaluronic acid [extracellular space] + 2 UDP(3-) [cytoplasm]
   Genes: HGNC:4818 or HGNC:4819 or HGNC:4820